One subsystem of Escherichia coli (SysBioChalmers/MESBcourse), a genome-scale metabolic model of Escherichia coli: 6 reactions and 10 genes.

1. glutaminase, EC 1.4.1.13, 1.4.7.1, 3.5.1.2
   L-Glutamine + H2O => L-Glutamate + Ammonium  (periplasm)
   Genes: ECD_02787

2. glutamine synthetase, EC 6.3.1.2
   ATP + L-Glutamate + Ammonium => ADP + L-Glutamine + H+ + Phosphate  (cytoplasm)
   Genes: ECD_03755 or ECD_01274

3. glutaminase, EC 1.4.1.13, 1.4.7.1, 3.5.1.2
   L-Glutamine + H2O => L-Glutamate + Ammonium  (cytoplasm)
   Genes: ECD_01782 or ECD_00436 or ECD_01481

4. Glutamate Decarboxylase, EC 4.1.1.15
   L-Glutamate + H+ => 4-Aminobutanoate + CO2  (cytoplasm)
   Genes: ECD_01451 or ECD_01451

5. glutamate dehydrogenase (NADP), EC 1.4.1.13, 1.4.1.3, 1.4.1.4
   L-Glutamate + H2O + Nicotinamide adenine dinucleotide phosphate <=> 2-Oxoglutarate + H+ + Nicotinamide adenine dinucleotide phosphate - reduced + Ammonium  (cytoplasm)
   Genes: ECD_01730

6. glutamate synthase (NADPH), EC 1.4.1.13
   2-Oxoglutarate + L-Glutamine + H+ + Nicotinamide adenine dinucleotide phosphate - reduced => 2 L-Glutamate + Nicotinamide adenine dinucleotide phosphate  (cytoplasm)
   Genes: ECBD_0530 and ECBD_0529

Subsystem: Glutamate Metabolism